One subsystem of GCA_003697165.2 (dienerlab/2026_strain_course), a genome-scale metabolic model of an organism or community that the file does not name: 4 reactions and 1 gene.

- O2 + 2 Choline => 2 H2O + 2 Betaine aldehyde in the cytosol. Choline:oxygen 1-oxidoreductase (EC 1.1.3.17), encoded by CP033092_2_3472.
- H2O + O2 + Betaine aldehyde => H+ + H2O2 + BET in the cytosol. betaine aldehyde:oxygen oxidoreductase (EC 1.1.3.17), encoded by CP033092_2_3472.
- O2 + Choline => H2O2 + Betaine aldehyde in the cytosol. Choline:oxygen 1-oxidoreductase (EC 1.1.3.17), encoded by CP033092_2_3472.
- H2O + 2 O2 + Choline => H+ + 2 H2O2 + BET in the cytosol. choline oxidase (EC 1.1.3.17), encoded by CP033092_2_3472.

Subsystem: choline degradation II